# Propanoate metabolism - Sulfolobus acidocaldarius DSM 639
KEGG pathway sai00640
Organism: Sulfolobus acidocaldarius DSM 639 (Prokaryotes > Archaea > Thermoproteota > Sulfolobus)
Projected from a reference pathway through KEGG orthologs, so not all of it need apply to this organism.
Class: Metabolism > Carbohydrate metabolism

Propanoyl-CoA metabolism, propanoyl-CoA => succinyl-CoA (module M00741, complete in this genome)
Step 1: Propanoyl-CoA => (S)-Methylmalonyl-CoA. ATP + Propanoyl-CoA + HCO3- <=> ADP + Orthophosphate + (S)-Methylmalonyl-CoA (R01859, EC 6.4.1.3). Catalysed by acetyl-CoA/propionyl-CoA carboxylase: pycA (Saci_0260); acetyl-CoA/propionyl-CoA carboxylase: pccB (Saci_0262); biotin carboxyl carrier protein: Saci_0261.
Step 2: (S)-Methylmalonyl-CoA <=> (R)-Methylmalonyl-CoA. (R)-Methylmalonyl-CoA <=> (S)-Methylmalonyl-CoA (R02765, EC 5.1.99.1). Catalysed by methylmalonyl-CoA/ethylmalonyl-CoA epimerase: Saci_0923.
Step 3: (R)-Methylmalonyl-CoA <=> Succinyl-CoA (R00833, EC 5.4.99.2). Catalysed by methylmalonyl-CoA mutase, N-terminal domain: Saci_0924; methylmalonyl-CoA mutase, C-terminal domain: Saci_0062.

Further reactions
  Propenoyl-CoA <=> 3-Hydroxypropionyl-CoA. 3-Hydroxypropionyl-CoA <=> Propenoyl-CoA + H2O (R03045, EC 4.2.1.17). Catalysed by enoyl-CoA hydratase: paaF (Saci_2286).
  2-Methylcitrate => (Z)-But-2-ene-1,2,3-tricarboxylate. 2-Methylcitrate <=> (Z)-But-2-ene-1,2,3-tricarboxylate + H2O (R04424, EC 4.2.1.79). Catalysed by 2-methylcitrate dehydratase: Saci_0245.
  (Z)-But-2-ene-1,2,3-tricarboxylate <=> (2S,3R)-3-Hydroxybutane-1,2,3-tricarboxylate. (2S,3R)-3-Hydroxybutane-1,2,3-tricarboxylate <=> (Z)-But-2-ene-1,2,3-tricarboxylate + H2O (R04425, EC 4.2.1.99). Catalysed by aconitate hydratase A / 2-methylisocitrate dehydratase: acnA (Saci_1214).
  (2S,3R)-3-Hydroxybutane-1,2,3-tricarboxylate <=> Succinate. (2S,3R)-3-Hydroxybutane-1,2,3-tricarboxylate <=> Pyruvate + Succinate (R00409, EC 4.1.3.30). Catalysed by isocitrate/methylisocitrate lyase: aceA (Saci_2191); methylisocitrate lyase: Saci_0244.
  Propanoyl-CoA <=> Propionyladenylate. Propionyladenylate + CoA <=> AMP + Propanoyl-CoA (R00926, EC 6.2.1.1). Catalysed by acetyl-CoA synthetase: Saci_0025, Saci_0306, acs (Saci_2062), Saci_2235, acsA (Saci_2298).
  Propionyladenylate <=> Propanoate. ATP + Propanoate <=> Diphosphate + Propionyladenylate (R01354, EC 6.2.1.1). Catalysed by acetyl-CoA synthetase: Saci_0025, Saci_0306, acs, Saci_2235, acsA.
  Propanoyl-CoA => 2-Oxobutanoate. 2 Oxidized ferredoxin + 2-Oxobutanoate + CoA <=> 2 Reduced ferredoxin + Propanoyl-CoA + CO2 + 2 H+ (R01199, EC 1.2.7.1). Catalysed by pyruvate ferredoxin oxidoreductase alpha subunit: porA (Saci_2252); pyruvate ferredoxin oxidoreductase beta subunit: porB (Saci_2253); pyruvate ferredoxin oxidoreductase delta subunit: Saci_1088, porD (Saci_2251); pyruvate ferredoxin oxidoreductase gamma subunit: porC (Saci_2250).
  Enzyme N6-(dihydrolipoyl)lysine => Enzyme N6-(lipoyl)lysine. Enzyme N6-(dihydrolipoyl)lysine + NAD+ <=> Enzyme N6-(lipoyl)lysine + NADH + H+ (R07618, EC 1.8.1.4). Catalysed by dihydrolipoyl dehydrogenase: lpdV (Saci_0136), pdhD (Saci_0338).
  beta-Alanine <=> 3-Oxopropanoate. beta-Alanine + 2-Oxoglutarate <=> 3-Oxopropanoate + L-Glutamate (R00908, EC 2.6.1.19). Catalysed by 4-aminobutyrate aminotransferase: Saci_1028.
  Acetyl-CoA => Malonyl-CoA. ATP + Acetyl-CoA + HCO3- <=> ADP + Orthophosphate + Malonyl-CoA (R00742, EC 6.4.1.2). Catalysed by acetyl-CoA/propionyl-CoA carboxylase: pycA; acetyl-CoA/propionyl-CoA carboxylase: pccB; biotin carboxyl carrier protein: Saci_0261.
  Succinate <=> Succinyl-CoA. ATP + Succinate + CoA <=> ADP + Orthophosphate + Succinyl-CoA (R00405, EC 6.2.1.5). Catalysed by succinyl-CoA synthetase alpha subunit: Saci_1266; succinyl-CoA synthetase beta subunit: sucC (Saci_1265).

Modules complete in this genome
  Propanoyl-CoA metabolism, propanoyl-CoA => succinyl-CoA (M00741)
